Vitamin B2 metabolism in Ruminococcus albus 7 = DSM 20455
Subsystem of AGORA 1.03 Ruminococcus albus 7 = DSM 20455, a genome-scale metabolic model of Ruminococcus albus 7 = DSM 20455. It holds 12 reactions and 11 genes.

- D-ribulose 5-phosphate(2-) -> 3,4-dihydroxy-2-butanone 4-phosphate + Formate + H+ in the cytosol. 3,4-Dihydroxy-2-butanone-4-phosphate synthase (EC 4.1.99.12), encoded by 697329.5.peg.2386.
- 4-(1-D-Ribitylamino)-5-aminouracil + 3,4-dihydroxy-2-butanone 4-phosphate -> 6,7-Dimethyl-8-(1-D-ribityl)lumazine + 2 H2O + phosphate in the cytosol. riboflavin synthase (EC 2.5.1.78, 2.5.1.9), encoded by 697329.5.peg.2387.
- 2 6,7-Dimethyl-8-(1-D-ribityl)lumazine -> 4-(1-D-Ribitylamino)-5-aminouracil + Riboflavin in the cytosol. riboflavin synthase (EC 2.5.1.9), encoded by 697329.5.peg.2385.
- H+ + NADH + Riboflavin -> NAD+ + Reduced riboflavin in the cytosol. flavin reductase (NAD) (EC 1.5.1.36, 1.5.1.41), encoded by g.242552.CDS.2571.
- ATP + Riboflavin -> ADP + FMN + H+ in the cytosol. Riboflavin Kinase (EC 2.7.1.26), encoded by 697329.5.peg.139.
- ATP + FMN + H+ -> FAD + Diphosphate in the cytosol. FMN Adenylyltransferase (EC 2.7.7.2), encoded by 697329.5.peg.139.
- GTP + 3 H2O -> 2,5-Diamino-6-hydroxy-4-(5-phosphoribosylamino)-pyrimidine + Formate + 2 H+ + Diphosphate in the cytosol. GTP cyclohydrolase II, encoded by g.242552.CDS.2395.
- 2,5-Diamino-6-hydroxy-4-(5-phosphoribosylamino)-pyrimidine + H2O + H+ -> 5-Amino-6-(5-phosphoribosylamino)uracil + Ammonium in the cytosol. diaminohydroxyphosphoribosylaminopyrimidine deaminase, encoded by g.242552.CDS.2967 and g.242552.CDS.2967.
- 5-Amino-6-(5-phosphoribosylamino)uracil + H+ + NADPH -> 5-Amino-6-(5-phosphoribitylamino)uracil + NADP+ in the cytosol. 5-amino-6-(5-phosphoribosylamino)uracil reductase (EC 1.1.1.193), encoded by 697329.5.peg.2384.
- GTP + 3 H2O -> 2,5-Diamino-6-(ribosylamino)-4-(3H)-pyrimidinone 5-phosphate + Formate + 2 H+ + Diphosphate in the cytosol. GTP cyclohydrolase II (25drapp) (EC 3.5.4.25), encoded by 697329.5.peg.2386.
- 2,5-Diamino-6-(ribosylamino)-4-(3H)-pyrimidinone 5-phosphate + H2O + H+ -> 5-Amino-6-(5-phosphoribosylamino)uracil + Ammonium in the cytosol. diaminohydroxyphosphoribosylaminopryrimidine deaminase (25drapp) (EC 3.5.4.26), encoded by 697329.5.peg.2384.
- ATP + GTP -> AMP + Guanosine 3-diphosphate 5-triphosphate + H+ in the cytosol. GTP diphosphokinase (EC 2.7.6.5), encoded by g.242552.CDS.1003 or g.242552.CDS.3271 or g.242552.CDS.3236.

Genes: 697329.5.peg.2384, 697329.5.peg.2386, g.242552.CDS.2967, g.242552.CDS.2571, 697329.5.peg.139, g.242552.CDS.2395, g.242552.CDS.1003, g.242552.CDS.3271, g.242552.CDS.3236, 697329.5.peg.2387, 697329.5.peg.2385